Membrane Lipid Metabolism in an organism or community that the file does not name
Subsystem of SRR9205772.asm1 (Gibbons-Lab/2021_microbiome_course_data), a genome-scale metabolic model of an organism or community that the file does not name. It holds 36 reactions and 14 genes.
The model file names no subsystems; reactions are grouped by the subsystem or pathway that their identifiers have in BiGG, VMH, KEGG or MetaCyc, so a group may be only a fragment of its pathway.

1. Acyl-CoA dehydrogenase (hexanoyl-CoA), EC 1.3.99.3
   FAD + Hexanoyl-CoA (n-C6:0CoA) <=> FADH2 + Trans-Hex-2-enoyl-CoA  (cytosol)
   Genes: k141_123_18

2. 3-hydroxyacyl-CoA dehydratase (3-hydroxyhexanoyl-CoA), EC 4.2.1.17, 4.2.1.74
   (S)-3-Hydroxyhexanoyl-CoA <=> H2O + Trans-Hex-2-enoyl-CoA  (cytosol)
   Genes: k141_124_214

3. Acyl-CoA dehydrogenase (octanoyl-CoA), EC 1.3.3.6, 1.3.8.7, 1.3.8.8, 1.3.99.-, 1.3.99.3
   FAD + Octanoyl-CoA (n-C8:0CoA) <=> FADH2 + Trans-Oct-2-enoyl-CoA  (cytosol)
   Genes: k141_123_18

4. 3-hydroxyacyl-CoA dehydratase (3-hydroxyoctanoyl-CoA), EC 4.2.1.17, 4.2.1.74
   (S)-3-Hydroxyoctanoyl-CoA <=> H2O + Trans-Oct-2-enoyl-CoA  (cytosol)
   Genes: k141_124_214

5. Acyl-CoA dehydrogenase (decanoyl-CoA), EC 1.3.99.3
   Decanoyl-CoA (n-C10:0CoA) + FAD <=> Trans-Dec-2-enoyl-CoA + FADH2  (cytosol)
   Genes: k141_123_18

6. 3-hydroxyacyl-CoA dehydratase (3-hydroxydecanoyl-CoA), EC 4.2.1.17, 4.2.1.74
   (S)-3-Hydroxydecanoyl-CoA <=> Trans-Dec-2-enoyl-CoA + H2O  (cytosol)
   Genes: k141_124_214

7. Acyl-CoA dehydrogenase (dodecanoyl-CoA), EC 1.3.3.6, 1.3.8.7, 1.3.8.8, 1.3.99.-, 1.3.99.3
   Dodecanoyl-CoA (n-C12:0CoA) + FAD <=> Trans-Dodec-2-enoyl-CoA + FADH2  (cytosol)
   Genes: k141_123_18

8. 3-hydroxyacyl-CoA dehydratase (3-hydroxydodecanoyl-CoA), EC 4.2.1.17, 4.2.1.74
   (S)-3-Hydroxydodecanoyl-CoA <=> Trans-Dodec-2-enoyl-CoA + H2O  (cytosol)
   Genes: k141_124_214

9. Acyl-CoA dehydrogenase (tetradecanoyl-CoA), EC 1.3.3.6, 1.3.8.7, 1.3.8.8, 1.3.8.9, 1.3.99.-, 1.3.99.3
   FAD + Tetradecanoyl-CoA (n-C14:0CoA) <=> FADH2 + Trans-Tetradec-2-enoyl-CoA  (cytosol)
   Genes: k141_123_18

10. 3-cis-2-trans-enoyl-CoA isomerase, EC 5.3.3.8
   Tetradecenoyl-CoA (n-C14:1CoA) <=> Trans-Tetradec-2-enoyl-CoA  (cytosol)
   Genes: k141_124_214

11. 3-hydroxyacyl-CoA dehydratase (3-hydroxytetradecanoyl-CoA), EC 4.2.1.17, 4.2.1.74
   (S)-3-Hydroxytetradecanoyl-CoA <=> H2O + Trans-Tetradec-2-enoyl-CoA  (cytosol)
   Genes: k141_124_214

12. Acyl-CoA dehydrogenase (octadecanoyl-CoA)
   FAD + Stearoyl-CoA (n-C18:0CoA) <=> FADH2 + Trans-Octadec-2-enoyl-CoA  (cytosol)
   Genes: k141_123_18

13. 3-cis-2-trans-enoyl-CoA isomerase, EC 5.3.3.8
   Octadecenoyl-CoA (n-C18:1CoA) <=> Trans-Octadec-2-enoyl-CoA  (cytosol)
   Genes: k141_124_214

14. 3-hydroxyacyl-CoA dehydratase (3-hydroxyoctadecanoyl-CoA), EC 4.2.1.134, 4.2.1.17
   (S)-3-Hydroxyoctadecanoyl-CoA <=> H2O + Trans-Octadec-2-enoyl-CoA  (cytosol)
   Genes: k141_124_214

15. 3-cis-2-trans-enoyl-CoA isomerase, EC 5.3.3.8
   Hexadecenoyl-CoA (n-C16:1CoA) <=> Trans-Hexadec-2-enoyl-CoA  (cytosol)
   Genes: k141_124_214

16. Acyl-CoA dehydrogenase (hexadecanoyl-CoA), EC 1.3.3.6, 1.3.8.7, 1.3.8.8, 1.3.8.9, 1.3.99.-, 1.3.99.3
   FAD + Palmitoyl-CoA (n-C16:0CoA) <=> FADH2 + Trans-Hexadec-2-enoyl-CoA  (cytosol)
   Genes: k141_123_18

17. 3-hydroxyacyl-CoA dehydratase (3-hydroxyhexadecanoyl-CoA), EC 4.2.1.17, 4.2.1.74
   (S)-3-Hydroxyhexadecanoyl-CoA <=> H2O + Trans-Hexadec-2-enoyl-CoA  (cytosol)
   Genes: k141_124_214

18. 3-hydroxyacyl-CoA dehydratase (3-hydroxybutanoyl-CoA), EC 4.2.1.150, 4.2.1.17, 4.2.1.55
   (S)-3-Hydroxybutanoyl-CoA <=> Crotonoyl-CoA + H2O  (cytosol)
   Genes: k141_124_214

19. Acyl-CoA dehydrogenase (butanoyl-CoA)
   Crotonoyl-CoA + FADH2 => Butanoyl-CoA + FAD  (cytosol)
   Genes: k141_123_18 or k141_123_19 or k141_123_20

20. Acetyl-CoA C-acyltransferase (butanoyl-CoA) (r), EC 2.3.1.16, 2.3.1.9
   Acetyl-CoA + Butanoyl-CoA <=> 3-Oxohexanoyl-CoA + CoA  (cytosol)

21. Acyl-CoA dehydrogenase (butanoyl-CoA), EC 1.3.3.6, 1.3.8.1, 1.3.8.7, 1.3.99.-, 1.3.99.3
   Butanoyl-CoA + FAD => Crotonoyl-CoA + FADH2  (cytosol)
   Genes: k141_123_18

22. 3-hydroxyacyl-CoA dehydrogenase (acetoacetyl-CoA), EC 1.1.1.35
   (S)-3-Hydroxybutanoyl-CoA + NAD+ => Acetoacetyl-CoA + H+ + NADH  (cytosol)
   Genes: k141_98_254

23. 3-hydroxyacyl-CoA dehydrogenase (3-oxohexanoyl-CoA), EC 1.1.1.211, 1.1.1.35
   (S)-3-Hydroxyhexanoyl-CoA + NAD+ => 3-Oxohexanoyl-CoA + H+ + NADH  (cytosol)
   Genes: k141_98_254

24. 3-hydroxyacyl-CoA dehydrogenase (3-oxooctanoyl-CoA), EC 1.1.1.211, 1.1.1.35
   (S)-3-Hydroxyoctanoyl-CoA + NAD+ => 3-Oxooctanoyl-CoA + H+ + NADH  (cytosol)
   Genes: k141_98_254

25. 3-hydroxyacyl-CoA dehydrogenase (3-oxodecanoyl-CoA), EC 1.1.1.211, 1.1.1.35
   (S)-3-Hydroxydecanoyl-CoA + NAD+ => 3-Oxodecanoyl-CoA + H+ + NADH  (cytosol)
   Genes: k141_98_254

26. 3-hydroxyacyl-CoA dehydrogenase (3-oxododecanoyl-CoA), EC 1.1.1.211, 1.1.1.35
   (S)-3-Hydroxydodecanoyl-CoA + NAD+ => 3-Oxododecanoyl-CoA + H+ + NADH  (cytosol)
   Genes: k141_98_254

27. 3-hydroxyacyl-CoA dehydrogenase (3-oxotetradecanoyl-CoA), EC 1.1.1.211, 1.1.1.35
   (S)-3-Hydroxytetradecanoyl-CoA + NAD+ => 3-Oxotetradecanoyl-CoA + H+ + NADH  (cytosol)
   Genes: k141_98_254

28. 3-hydroxyacyl-CoA dehydrogenase (3-oxohexadecanoyl-CoA), EC 1.1.1.211, 1.1.1.35
   (S)-3-Hydroxyhexadecanoyl-CoA + NAD+ => 3-Oxohexadecanoyl-CoA + H+ + NADH  (cytosol)
   Genes: k141_98_254

29. Acetyl-CoA C-acyltransferase (tetradecanoyl-CoA) (r), EC 2.3.1.155, 2.3.1.16, 2.3.1.9
   Acetyl-CoA + Tetradecanoyl-CoA (n-C14:0CoA) <=> 3-Oxohexadecanoyl-CoA + CoA  (cytosol)

30. 3-hydroxyacyl-CoA dehydrogenase (3-oxooctadecanoyl-CoA), EC 1.1.1.35
   (S)-3-Hydroxyoctadecanoyl-CoA + NAD+ => 3-Oxooctadecanoyl-CoA + H+ + NADH  (cytosol)
   Genes: k141_124_214

31. Acetyl-CoA acyltransferase (hexadecanoyl-CoA), (r)
   3-Oxooctadecanoyl-CoA + CoA <=> Acetyl-CoA + Palmitoyl-CoA (n-C16:0CoA)  (cytosol)

32. Acetyl-CoA carboxylase, EC 6.4.1.2
   Acetyl-CoA + ATP + Bicarbonate => ADP + H+ + Malonyl CoA + Phosphate  (cytosol)
   Genes: k141_102_69 or k141_102_70 or k141_70_28 or k141_98_26 or (k141_102_68 and k141_102_69) or (k141_102_68 and k141_70_28) or (k141_70_26 and k141_70_28) or (k141_70_28 and k141_89_27)

33. Malonyl-CoA-ACP transacylase, EC 2.3.1.-, 2.3.1.0, 2.3.1.39, 2.3.1.85, 2.3.1.86
   Acyl carrier protein + Malonyl CoA <=> CoA + Malonyl-[acyl-carrier protein]  (cytosol)
   Genes: k141_98_120 or (k141_34_128 and k141_98_120)

34. Acetyl-CoA C-acyltransferase (3-oxovaleryl-CoA)
   Acetyl-CoA + Propanoyl-CoA <=> 3-Ocopentanoyl-CoA + CoA  (cytosol)

35. 3-hydroxyacyl-CoA dehydrogenase (3-hydroxyacyl-CoA dehydrogenase (3-oxovaleryl-CoA))
   3-Ocopentanoyl-CoA + H+ + NADH <=> 3-Hydroxypentoyl-CoA + NAD+  (cytosol)
   Genes: k141_98_254

36. 3-hydroxyacyl-CoA dehydratase (3-hydroxypentanoyl-CoA)
   3-Hydroxypentoyl-CoA <=> H2O + Pent-2-enoyl-CoA  (cytosol)
   Genes: k141_124_214